A KEGG organism pathway
Organism: Gekko japonicus (Schlegel's Japanese gecko) (Eukaryotes > Animals > Reptiles > Squamata)
Derived from the reference map by orthology, which does not show that the pathway is active here.

## Reactions
- Sulfate => Adenylyl sulfate. ATP + Sulfate <=> Diphosphate + Adenylyl sulfate (R00529, EC 2.7.7.4). Catalysed by 3'-phosphoadenosine 5'-phosphosulfate synthase: PAPSS1 (107115350), PAPSS2 (107120018).
- Adenylyl sulfate => 3'-Phosphoadenylyl sulfate. ATP + Adenylyl sulfate <=> ADP + 3'-Phosphoadenylyl sulfate (R00509, EC 2.7.1.25). Catalysed by 3'-phosphoadenosine 5'-phosphosulfate synthase: PAPSS1, PAPSS2.

Name of this pathway: Sulfur cycle - Gekko japonicus (Schlegel's Japanese gecko)
KEGG pathway gja01320
Class: Pathway map
